One subsystem of AGORA2 Enterococcus faecium E6045, a genome-scale metabolic model of Enterococcus faecium E6045, version 2.01: 10 reactions and 8 genes.

1. NAD Kinase, EC 2.7.1.23
   ATP + NAD+ → ADP + H+ + NADP+  (cytosol)
   Genes: OMC_RS18235
   Rhea 18632; KEGG R00104; MetaNetX MNXR101882

2. NAD kinase (dTTP), EC 2.7.1.23
   dTTP + NAD+ → dTDP + H+ + NADP+  (cytosol)
   Genes: OMC_RS18235
   MetaNetX MNXR94325

3. NADH peroxidase
   Hydrogen peroxide + H+ + NADH → 2 H2O + NAD+  (cytosol)
   Genes: OMC_RS09080

4. Purine-Nucleoside Phosphorylase, EC 2.4.2.-, 2.4.2.1
   phosphate + N-Ribosylnicotinamide ⇌ H+ + Nicotinamide + alpha-D-Ribose 1-phosphate  (cytosol)
   Genes: OMC_RS07775 or OMC_RS07780
   KEGG R02294; MetaNetX MNXR103048

5. nicotinamidase, EC 3.5.1.19
   H2O + Nicotinamide → Nicotinate + Ammonium  (cytosol)
   Genes: OMC_RS09875
   MetaNetX MNXR83458

6. NAPRTase, EC 2.4.2.11
   H+ + Nicotinate + 5-Phospho-alpha-D-ribose 1-diphosphate → Nicotinate D-ribonucleotide + Diphosphate  (cytosol)
   Genes: OMC_RS18920
   MetaNetX MNXR101910

7. Nicotinate-Nucleotide Adenylyltransferase, EC 2.7.7.1, 2.7.7.18
   ATP + H+ + Nicotinate D-ribonucleotide → Deamino-NAD+ + Diphosphate  (cytosol)
   Genes: 1138936.3.1095_4.peg
   Rhea 22863; KEGG R03005; MetaNetX MNXR101978

8. NAD synthase (nh3), EC 6.3.1.5, 6.3.5.1
   ATP + Deamino-NAD+ + Ammonium → AMP + H+ + NAD+ + Diphosphate  (cytosol)
   Genes: 1138936.3.2424.peg
   Rhea 21191; KEGG R00189; MetaNetX MNXR101897

9. Nicotinate-nucleotide dimethylbenzimidazole phosphoribosyltransferase, EC 2.4.2.21
   5,6-Dimethylbenzimidazole + Nicotinate D-ribonucleotide → N1-(5-Phospho-alpha-D-ribosyl)-5,6-dimethylbenzimidazole + H+ + Nicotinate  (cytosol)
   MetaNetX MNXR3837

10. nucleotide phosphatase, EC 2.4.2.1
   H+ + Nicotinate + alpha-D-Ribose 1-phosphate ⇌ Nicotinate D-ribonucleoside + phosphate  (cytosol)
   Genes: OMC_RS07780 or OMC_RS07775
   MetaNetX MNXR3856

Genes: OMC_RS18235, 1138936.3.2424.peg, OMC_RS18920, OMC_RS09875, 1138936.3.1095_4.peg, OMC_RS07780, OMC_RS07775, OMC_RS09080

Subsystem: NAD metabolism